5-aminoimidazole ribonucleotide biosynthesis I in Blautia hansenii DSM 20583
Subsystem of Generated by homology with MetaCyc database (JunGeng/Microbiota-D3), a genome-scale metabolic model of Blautia hansenii DSM 20583. It holds 4 reactions and 5 genes.

reaction | equation | compartment | EC | gene rule | PMID
GLYRIBONUCSYN-RXN: phosphoribosylaminemdashglycine ligase;phosphoribosylglycinamidine synthetase;phosphoribosylglycinamide ligase | 5-phospho-beta-D-ribosylamine + ATP + glycine -> N1-(5-phospho-beta-D-ribosyl)glycinamide + ADP + H+ + phosphate | system | 6.3.4.13 | purD or purN | -
GART-RXN: phosphoribosylglycinamide formyltransferase | N1-(5-phospho-beta-D-ribosyl)glycinamide + FORMYL-THF-GLU-N <-> N2-formyl-N1-(5-phospho-beta-D-ribosyl)glycinamide + H+ + H4PteGlun | system | 2.1.2.2 | purN | -
AIRS-RXN: phosphoribosylformylglycinamidine cyclo-ligase;phosphoribosylformylglycinamide cyclo-ligase;phosphoribosylaminoimidazole synthetase | 2-(formamido)-N1-(5-phospho-beta-D-ribosyl)acetamidine + ATP -> 5-amino-1-(5-phospho-beta-D-ribosyl)imidazole + ADP + H+ + phosphate | system | 6.3.3.1 | purM or purN | -
PRPPAMIDOTRANS-RXN: amidophosphoribosyltransferase;phosphoribosylpyrophosphate amidotransferase | 5-phospho-beta-D-ribosylamine + L-glutamate + diphosphate <-> L-glutamine + 5-phospho-alpha-D-ribose 1-diphosphate + H2O | system | 2.4.2.14 | purF or CGC63_RS05075 | -